# Metabolic pathways - Brucella anthropi ATCC 49188 (part 7 of 9)
KEGG pathway oan01100
Organism: Brucella anthropi ATCC 49188 (Prokaryotes > Bacteria > Alphaproteobacteria > Brucella)
Projected from a reference pathway through KEGG orthologs, so not all of it need apply to this organism.

[Further reactions]
(S)-2-Methylbutanoyl-CoA <=> [Dihydrolipoyllysine-residue (2-methylpropanoyl)transferase] S-(2-methylbutanoyl)dihydrolipoyllysine. (S)-2-Methylbutanoyl-CoA + Enzyme N6-(dihydrolipoyl)lysine <=> CoA + [Dihydrolipoyllysine-residue (2-methylpropanoyl)transferase] S-(2-methylbutanoyl)dihydrolipoyllysine (R03174, EC 2.3.1.168). Catalysed by 2-oxoisovalerate dehydrogenase E2 component (dihydrolipoyl transacylase): Oant_3553.
alpha-D-Glucose <=> D-Fructose (R00878, EC 5.3.1.5). Catalysed by xylose isomerase: Oant_3411.
D-Fructose <=> D-Fructose 6-phosphate. ATP + D-Fructose <=> ADP + D-Fructose 6-phosphate (R00760, EC 2.7.1.4). Catalysed by fructokinase: Oant_0129.
D-Fructose 1-phosphate <=> Glycerone phosphate. D-Fructose 1-phosphate <=> Glycerone phosphate + D-Glyceraldehyde (R02568, EC 4.1.2.13). Catalysed by fructose-bisphosphate aldolase, class I: Oant_1185; fructose-bisphosphate aldolase, class II: Oant_2904.
D-Mannose <=> D-Mannose 6-phosphate. Protein N(pi)-phospho-L-histidine + D-Mannose <=> Protein histidine + D-Mannose 6-phosphate (R02630, EC 2.7.1.191). Catalysed by mannose PTS system EIIA component: Oant_0825.
alpha-D-Glucose <=> beta-D-Glucose (R01602, EC 5.1.3.3). Catalysed by aldose 1-epimerase: Oant_2369.
beta-D-Glucose <=> beta-D-Glucose 6-phosphate. ATP + beta-D-Glucose <=> ADP + beta-D-Glucose 6-phosphate (R01600, EC 2.7.1.2). Catalysed by glucokinase: Oant_1332.
CTP <=> CMP. CTP + H2O <=> CMP + Diphosphate (R00515, EC 3.6.1.9, 3.6.1.-). Catalysed by nucleoside triphosphate diphosphatase: Oant_2150; nucleoside triphosphate pyrophosphatase: Oant_0322, Oant_0852.
CMP <=> Cytidine. CMP + H2O <=> Cytidine + Orthophosphate (R00511, EC 3.1.3.5). Catalysed by 5'/3'-nucleotidase: Oant_2341.
Uracil <=> Cytosine. Cytosine + H2O <=> Uracil + Ammonia (R00974, EC 3.5.4.1). Catalysed by cytosine/creatinine deaminase: Oant_3311, Oant_3872.
CDP <=> CMP. ATP + CMP <=> ADP + CDP (R00512, EC 2.7.4.25). Catalysed by CMP/dCMP kinase: Oant_0030.
dCTP <=> dUTP. dCTP + H2O <=> dUTP + Ammonia (R02325, EC 3.5.4.13). Catalysed by dCTP deaminase: Oant_0399, Oant_1529.
dUDP <=> dUMP. ATP + dUMP <=> ADP + dUDP (R02098, EC 2.7.4.9). Catalysed by dTMP kinase: Oant_2077.
D-Lysine <=> 6-Amino-2-oxohexanoate. D-Lysine + 2-Oxo acid <=> 6-Amino-2-oxohexanoate + D-Amino acid (R02851, EC 2.6.1.21). Catalysed by D-alanine transaminase: Oant_1427, Oant_3562, Oant_4609.
L-Serine <=> D-Serine (R00589, EC 5.1.1.10). Catalysed by amino-acid racemase: Oant_0550.
L-Serine <=> Dehydroalanine. L-Serine <=> Dehydroalanine + H2O (R00590, EC 4.3.1.17). Catalysed by L-serine dehydratase: Oant_2016.
L-Serine <=> 5,10-Methylenetetrahydromethanopterin. L-Serine + 5,6,7,8-Tetrahydromethanopterin <=> 5,10-Methylenetetrahydromethanopterin + Glycine + H2O (R09099, EC 2.1.2.1). Catalysed by glycine hydroxymethyltransferase: Oant_2530.
D-Glycerate <=> 2-Hydroxy-3-oxopropanoate. D-Glycerate + NAD+ <=> 2-Hydroxy-3-oxopropanoate + NADH + H+ (R01745, EC 1.1.1.60). Catalysed by 2-hydroxy-3-oxopropionate reductase: Oant_0460, Oant_3760.
D-Glycerate <=> 2-Hydroxy-3-oxopropanoate. D-Glycerate + NADP+ <=> 2-Hydroxy-3-oxopropanoate + NADPH + H+ (R01747, EC 1.1.1.60). Catalysed by 2-hydroxy-3-oxopropionate reductase: Oant_0460, Oant_3760.
N-Acetyl-D-glucosamine <=> N-Acetyl-alpha-D-glucosamine 1-phosphate. N-Acetyl-D-glucosamine + ATP <=> N-Acetyl-alpha-D-glucosamine 1-phosphate + ADP (R08968, EC 2.7.1.162, 2.7.1.-). Catalysed by N-acetylmuramate 1-kinase: Oant_0820.
Chitobiose <=> N-Acetyl-D-glucosamine. Chitobiose + H2O <=> 2 N-Acetyl-D-glucosamine (R00022, EC 3.2.1.52). Catalysed by beta-N-acetylhexosaminidase: Oant_2348.
Uroporphyrinogen I <=> Coproporphyrinogen I. Uroporphyrinogen I <=> Coproporphyrinogen I + 4 CO2 (R04972, EC 4.1.1.37). Catalysed by uroporphyrinogen decarboxylase: Oant_0854.
Heme <=> Heme O. Heme + H2O + trans,trans-Farnesyl diphosphate <=> Heme O + Diphosphate (R07411, EC 2.5.1.141). Catalysed by heme o synthase: Oant_0583.
Heme O <=> Heme A. Heme O + H2O + 2 Acceptor <=> Heme A + 2 Reduced acceptor (R07412, EC 1.17.99.9). Catalysed by heme a synthase: Oant_2502.
Hydroxyproline <=> L-1-Pyrroline-3-hydroxy-5-carboxylate. Hydroxyproline + NAD+ <=> L-1-Pyrroline-3-hydroxy-5-carboxylate + NADH + H+ (R03291, EC 1.5.1.2). Catalysed by pyrroline-5-carboxylate reductase: Oant_3963.
Hydroxyproline <=> L-1-Pyrroline-3-hydroxy-5-carboxylate. Hydroxyproline + NADP+ <=> L-1-Pyrroline-3-hydroxy-5-carboxylate + NADPH + H+ (R03293, EC 1.5.1.2). Catalysed by pyrroline-5-carboxylate reductase: Oant_3963.
alpha-D-Ribose 1-phosphate <=> D-Ribose 5-phosphate (R01057, EC 5.4.2.2). Catalysed by phosphoglucomutase: Oant_0065.
UMP <=> UTP. UTP + H2O <=> UMP + Diphosphate (R00662, EC 3.6.1.9, 3.6.1.-). Catalysed by nucleoside triphosphate diphosphatase: Oant_2150; nucleoside triphosphate pyrophosphatase: Oant_0322, Oant_0852.
UMP <=> Uridine. UMP + H2O <=> Uridine + Orthophosphate (R00963, EC 3.1.3.5). Catalysed by 5'/3'-nucleotidase: Oant_2341.
UMP <=> Uracil. UMP + Diphosphate <=> Uracil + 5-Phospho-alpha-D-ribose 1-diphosphate (R00966, EC 2.4.2.9). Catalysed by uracil phosphoribosyltransferase: Oant_1316.
Thiamin diphosphate <=> Thiamin triphosphate. Thiamin diphosphate + ADP <=> Thiamin triphosphate + AMP (R11319, EC 2.7.4.3). Catalysed by adenylate kinase: Oant_1977.
Inositol 1-phosphate <=> myo-Inositol. Inositol 1-phosphate + H2O <=> myo-Inositol + Orthophosphate (R01185, EC 3.1.3.25). Catalysed by myo-inositol-1(or 4)-monophosphatase: Oant_1205, Oant_3043, Oant_3842.
myo-Inositol <=> 2,4,6/3,5-Pentahydroxycyclohexanone. myo-Inositol + NAD+ <=> 2,4,6/3,5-Pentahydroxycyclohexanone + NADH + H+ (R01183, EC 1.1.1.18). Catalysed by myo-inositol 2-dehydrogenase / D-chiro-inositol 1-dehydrogenase: Oant_3835.
2,4,6/3,5-Pentahydroxycyclohexanone <=> 3D-3,5/4-Trihydroxycyclohexane-1,2-dione. 2,4,6/3,5-Pentahydroxycyclohexanone <=> 3D-3,5/4-Trihydroxycyclohexane-1,2-dione + H2O (R02782, EC 4.2.1.44). Catalysed by inosose dehydratase: Oant_3839.
3D-3,5/4-Trihydroxycyclohexane-1,2-dione <=> 5-Deoxy-D-glucuronate. 3D-3,5/4-Trihydroxycyclohexane-1,2-dione + H2O <=> 5-Deoxy-D-glucuronate (R08603, EC 3.7.1.22). Catalysed by 3D-(3,5/4)-trihydroxycyclohexane-1,2-dione acylhydrolase (decyclizing): Oant_3838.
5-Deoxy-D-glucuronate <=> 2-Deoxy-5-keto-D-gluconic acid (R08503, EC 5.3.1.30). Catalysed by 5-deoxy-glucuronate isomerase: Oant_3840.
Menaquinone <=> Menaquinol. Menaquinone + H+ + NADH <=> Menaquinol + NAD+ (R02964, EC 1.6.5.2). Catalysed by NAD(P)H dehydrogenase (quinone): Oant_2136.
4-Hydroxybenzoate <=> 3,4-Dihydroxybenzoate. 4-Hydroxybenzoate + Oxygen + NADPH + H+ <=> 3,4-Dihydroxybenzoate + NADP+ + H2O (R01298, EC 1.14.13.2). Catalysed by p-hydroxybenzoate 3-monooxygenase: Oant_3723.
2-Polyprenyl-6-methoxyphenol <=> 2-Polyprenyl-6-methoxy-1,4-benzoquinone. 2-Polyprenyl-6-methoxyphenol + Oxygen <=> 2-Polyprenyl-6-methoxy-1,4-benzoquinone + H2O (R08773, EC 1.14.13.-). Catalysed by 2-octaprenyl-6-methoxyphenol hydroxylase: Oant_0957, Oant_3635.
2-Polyprenyl-6-methoxy-1,4-benzoquinone <=> 2-Polyprenyl-3-methyl-6-methoxy-1,4-benzoquinone. 2-Polyprenyl-6-methoxy-1,4-benzoquinone + S-Adenosyl-L-methionine <=> 2-Polyprenyl-3-methyl-6-methoxy-1,4-benzoquinone + S-Adenosyl-L-homocysteine (R08774). Catalysed by demethylmenaquinone methyltransferase / 2-methoxy-6-polyprenyl-1,4-benzoquinol methylase: Oant_1317.
Links Ubiquinol and Ubiquinone. 2 Ubiquinol + Oxygen + 4 H+ <=> 2 Ubiquinone + 2 H2O + 4 H+ (R11325, EC 7.1.1.7). Catalysed by cytochrome bd ubiquinol oxidase subunit I: Oant_3541; cytochrome bd ubiquinol oxidase subunit II: Oant_3542.
Links Ubiquinol and Ubiquinone. 2 Ubiquinol + Oxygen + 8 H+ <=> 2 Ubiquinone + 2 H2O + 8 H+ (R11335, EC 7.1.1.3). Catalysed by cytochrome o ubiquinol oxidase subunit II: Oant_0048; cytochrome o ubiquinol oxidase subunit I: Oant_0049.
Carboxynorspermidine <=> Norspermidine. Carboxynorspermidine <=> Norspermidine + CO2 (R09082, EC 4.1.1.96). Catalysed by carboxynorspermidine decarboxylase: Oant_0437.
meso-2,6-Diaminoheptanedioate <=> UDP-N-acetylmuramoyl-L-alanyl-gamma-D-glutamyl-meso-2,6-diaminopimelate. ATP + UDP-N-acetylmuramoyl-L-alanyl-D-glutamate + meso-2,6-Diaminoheptanedioate <=> ADP + Orthophosphate + UDP-N-acetylmuramoyl-L-alanyl-gamma-D-glutamyl-meso-2,6-diaminopimelate (R02788, EC 6.3.2.13). Catalysed by UDP-N-acetylmuramoyl-L-alanyl-D-glutamate--2,6-diaminopimelate ligase: Oant_1739.
UDP-N-acetylmuramoyl-L-alanyl-gamma-D-glutamyl-meso-2,6-diaminopimelate <=> UDP-N-acetylmuramoyl-L-alanyl-D-glutamyl-6-carboxy-L-lysyl-D-alanyl-D-alanine. ATP + UDP-N-acetylmuramoyl-L-alanyl-gamma-D-glutamyl-meso-2,6-diaminopimelate + D-Alanyl-D-alanine <=> ADP + Orthophosphate + UDP-N-acetylmuramoyl-L-alanyl-D-glutamyl-6-carboxy-L-lysyl-D-alanyl-D-alanine (R04617, EC 6.3.2.10). Catalysed by UDP-N-acetylmuramoyl-tripeptide--D-alanyl-D-alanine ligase: Oant_1740.
UDP-N-acetylmuramoyl-L-alanyl-D-glutamyl-6-carboxy-L-lysyl-D-alanyl-D-alanine <=> Undecaprenyl-diphospho-N-acetylmuramoyl-L-alanyl-D-glutamyl-meso-2,6-diaminopimeloyl-D-alanyl-D-alanine. UDP-N-acetylmuramoyl-L-alanyl-D-glutamyl-6-carboxy-L-lysyl-D-alanyl-D-alanine + di-trans,poly-cis-Undecaprenyl phosphate <=> UMP + Undecaprenyl-diphospho-N-acetylmuramoyl-L-alanyl-D-glutamyl-meso-2,6-diaminopimeloyl-D-alanyl-D-alanine (R05630, EC 2.7.8.13). Catalysed by phospho-N-acetylmuramoyl-pentapeptide-transferase: Oant_1741.
Undecaprenyl-diphospho-N-acetylmuramoyl-L-alanyl-D-glutamyl-meso-2,6-diaminopimeloyl-D-alanyl-D-alanine <=> Undecaprenyl-diphospho-N-acetylmuramoyl-(N-acetylglucosamine)-L-alanyl-D-glutamyl-meso-2,6-diaminopimeloyl-D-alanyl-D-alanine. Undecaprenyl-diphospho-N-acetylmuramoyl-L-alanyl-D-glutamyl-meso-2,6-diaminopimeloyl-D-alanyl-D-alanine + UDP-N-acetyl-alpha-D-glucosamine <=> Undecaprenyl-diphospho-N-acetylmuramoyl-(N-acetylglucosamine)-L-alanyl-D-glutamyl-meso-2,6-diaminopimeloyl-D-alanyl-D-alanine + UDP (R05032, EC 2.4.1.227). Catalysed by UDP-N-acetylglucosamine--N-acetylmuramyl-(pentapeptide) pyrophosphoryl-undecaprenol N-acetylglucosamine transferase: Oant_1744.
UDP-glucose <=> D-Glucose 1-phosphate. UDP-glucose + H2O <=> UMP + D-Glucose 1-phosphate (R00287, EC 3.6.1.9). Catalysed by nucleoside triphosphate diphosphatase: Oant_2150.
UDP-glucose <=> alpha,alpha'-Trehalose 6-phosphate. UDP-glucose + alpha-D-Glucose 6-phosphate <=> UDP + alpha,alpha'-Trehalose 6-phosphate (R02737, EC 2.4.1.15). Catalysed by trehalose 6-phosphate synthase: Oant_2713.
alpha,alpha'-Trehalose 6-phosphate <=> alpha,alpha-Trehalose. alpha,alpha'-Trehalose 6-phosphate + H2O <=> alpha,alpha-Trehalose + Orthophosphate (R02778, EC 3.1.3.12). Catalysed by trehalose 6-phosphate phosphatase: Oant_2714.
Cellobiose <=> D-Glucose. Cellobiose + H2O <=> 2 D-Glucose (R00306, EC 3.2.1.21). Catalysed by beta-glucosidase: Oant_2765.
Cellodextrin <=> Cellobiose. Cellodextrin + (n-2) H2O <=> (n-2) D-Glucose + Cellobiose (R02887, EC 3.2.1.21). Catalysed by beta-glucosidase: Oant_2765.
beta-D-Glucoside <=> D-Glucose. beta-D-Glucoside + H2O <=> D-Glucose + ROH (R03527, EC 3.2.1.21). Catalysed by beta-glucosidase: Oant_2765.
D-Glucuronolactone <=> D-Glucarate. D-Glucuronolactone + NAD+ + 2 H2O <=> D-Glucarate + NADH + H+ (R02957, EC 1.2.1.3). Catalysed by aldehyde dehydrogenase (NAD+): Oant_1286, Oant_2836, Oant_3782.
2,5-Dioxopentanoate <=> 2-Oxoglutarate. 2,5-Dioxopentanoate + NAD+ + H2O <=> 2-Oxoglutarate + NADH + H+ (R11768, EC 1.2.1.-). Catalysed by alpha-ketoglutaric semialdehyde dehydrogenase: Oant_0277.
3-Dehydro-L-gulonate <=> 3-Dehydro-L-gulonate 6-phosphate. 3-Dehydro-L-gulonate + ATP <=> 3-Dehydro-L-gulonate 6-phosphate + ADP (R07127, EC 2.7.1.53). Catalysed by L-xylulokinase: Oant_2917, Oant_3079.
L-Xylulose <=> L-Xylulose 5-phosphate. ATP + L-Xylulose <=> ADP + L-Xylulose 5-phosphate (R01901, EC 2.7.1.53). Catalysed by L-xylulokinase: Oant_2917, Oant_3079.
L-Arabinonate <=> 2-Dehydro-3-deoxy-L-arabinonate. L-Arabinonate <=> 2-Dehydro-3-deoxy-L-arabinonate + H2O (R02522, EC 4.2.1.25). Catalysed by L-arabonate dehydrase: Oant_4589.
O-Succinyl-L-homoserine <=> L-Homocysteine. O-Succinyl-L-homoserine + Hydrogen sulfide <=> L-Homocysteine + Succinate (R01288, EC 2.5.1.-). Catalysed by O-succinylhomoserine sulfhydrylase: Oant_0398.
Indole-3-acetaldehyde <=> Indole-3-acetate. Indole-3-acetaldehyde + NAD+ + H2O <=> Indole-3-acetate + NADH + H+ (R02678, EC 1.2.1.3). Catalysed by aldehyde dehydrogenase (NAD+): Oant_1286, Oant_2836, Oant_3782.
(Indol-3-yl)acetamide <=> Indole-3-acetate. (Indol-3-yl)acetamide + H2O <=> Indole-3-acetate + Ammonia (R03096, EC 3.5.1.4). Catalysed by amidase: Oant_3309, Oant_4246.
3-Oxoadipyl-CoA <=> 3-Oxoadipate. Succinyl-CoA + 3-Oxoadipate <=> Succinate + 3-Oxoadipyl-CoA (R02990, EC 2.8.3.6). Catalysed by 3-oxoadipate CoA-transferase, alpha subunit: Oant_3720; 3-oxoadipate CoA-transferase, beta subunit: Oant_3719.
L-Formylkynurenine <=> Formylanthranilate. L-Formylkynurenine + H2O <=> Formylanthranilate + L-Alanine (R03936, EC 3.7.1.3). Catalysed by kynureninase: Oant_4022.
Anthranilate <=> L-Kynurenine. L-Kynurenine + H2O <=> Anthranilate + L-Alanine (R00987, EC 3.7.1.3). Catalysed by kynureninase: Oant_4022.
3-Hydroxyanthranilate <=> Cinnavalininate. 2 3-Hydroxyanthranilate + 4 Oxygen <=> Cinnavalininate + 2 Superoxide + 2 Hydrogen peroxide + 2 H+ (R02670, EC 1.11.1.6). Catalysed by catalase: Oant_3054, Oant_4790.
Nicotinate D-ribonucleotide <=> Nicotinate. Nicotinate D-ribonucleotide + Diphosphate + ADP + Orthophosphate <=> Nicotinate + 5-Phospho-alpha-D-ribose 1-diphosphate + ATP + H2O + H+ (R01724, EC 6.3.4.21). Catalysed by nicotinate phosphoribosyltransferase: Oant_0125.
Nicotinate <=> Nicotinamide. Nicotinamide + H2O <=> Nicotinate + Ammonia (R01268, EC 3.5.1.19). Catalysed by nicotinamidase/pyrazinamidase: Oant_1709.
Nicotinate D-ribonucleotide <=> Deamino-NAD+. Deamino-NAD+ + H2O <=> AMP + Nicotinate D-ribonucleotide (R03004, EC 3.6.1.22, 3.6.1.9). Catalysed by NAD+ diphosphatase: Oant_0019; nucleoside triphosphate diphosphatase: Oant_2150.
Nicotinate D-ribonucleotide <=> Nicotinate D-ribonucleoside. Nicotinate D-ribonucleotide + H2O <=> Nicotinate D-ribonucleoside + Orthophosphate (R03346, EC 3.1.3.5). Catalysed by 5'/3'-nucleotidase: Oant_2341.
NAD+ <=> NADP+. ATP + NAD+ <=> ADP + NADP+ (R00104, EC 2.7.1.23). Catalysed by NAD+ kinase: Oant_2250.
NAD+ <=> NADP+. NADPH + NAD+ + H+ <=> NADP+ + NADH + H+ (R13176, EC 7.1.1.1). Catalysed by proton-translocating NAD(P)+ transhydrogenase subunit alpha: Oant_1384, Oant_1385; proton-translocating NAD(P)+ transhydrogenase subunit beta: Oant_1386.
dGDP <=> dGTP. dGTP + Pyruvate <=> dGDP + Phosphoenolpyruvate (R01858, EC 2.7.1.40). Catalysed by pyruvate kinase: Oant_1165.
dGDP <=> dGMP. ATP + dGMP <=> ADP + dGDP (R02090, EC 2.7.4.8). Catalysed by guanylate kinase: Oant_0576.
dCDP <=> dCMP. ATP + dCMP <=> ADP + dCDP (R01665, EC 2.7.4.25). Catalysed by CMP/dCMP kinase: Oant_0030.
Links Enzyme N6-(lipoyl)lysine + 4-Methyl-2-oxopentanoate and [Dihydrolipoyllysine-residue (2-methylpropanoyl)transferase] S-(3-methylbutanoyl)dihydrolipoyllysine. 4-Methyl-2-oxopentanoate + Enzyme N6-(lipoyl)lysine <=> [Dihydrolipoyllysine-residue (2-methylpropanoyl)transferase] S-(3-methylbutanoyl)dihydrolipoyllysine + CO2 (R01702, EC 1.2.4.4). Catalysed by 2-oxoisovalerate dehydrogenase E1 component subunit alpha: Oant_3551; 2-oxoisovalerate dehydrogenase E1 component subunit beta: Oant_3552.
L-Alanine <=> Pyruvate. L-Alanine + NAD+ + H2O <=> Pyruvate + Ammonia + NADH + H+ (R00396, EC 1.4.1.1). Catalysed by alanine dehydrogenase: Oant_4159.
L-Alanine <=> L-Aspartate. L-Aspartate <=> L-Alanine + CO2 (R00397, EC 4.1.1.12). Catalysed by aspartate 4-decarboxylase: Oant_3483.
L-Alanine <=> D-Alanine (R00401, EC 5.1.1.1). Catalysed by alanine racemase: Oant_1445.
2,3-Dihydroxytoluene <=> 2-Hydroxy-6-keto-2,4-heptadienoate. 2,3-Dihydroxytoluene + Oxygen <=> 2-Hydroxy-6-keto-2,4-heptadienoate (R04089, EC 1.13.11.2). Catalysed by catechol 2,3-dioxygenase: Oant_2378.
Formate <=> CO2. Formate + NAD+ <=> H+ + CO2 + NADH (R00519, EC 1.17.1.9). Catalysed by formate dehydrogenase major subunit: Oant_2862, Oant_2863; formate dehydrogenase iron-sulfur subunit: Oant_2864; formate dehydrogenase subunit gamma: Oant_2865.
L-Citrulline <=> L-Arginine. L-Arginine + H2O <=> L-Citrulline + Ammonia (R00552, EC 3.5.3.6). Catalysed by arginine deiminase: Oant_4646.
4-Guanidinobutanamide <=> 4-Guanidinobutanoate. 4-Guanidinobutanamide + H2O <=> 4-Guanidinobutanoate + Ammonia (R03180, EC 3.5.1.4). Catalysed by amidase: Oant_3309, Oant_4246.
L-Arginine <=> D-Arginine (R00567, EC 5.1.1.10). Catalysed by amino-acid racemase: Oant_0550.
D-Arginine <=> 5-Guanidino-2-oxopentanoate. D-Arginine + 2-Oxo acid <=> 5-Guanidino-2-oxopentanoate + D-Amino acid (R02924, EC 2.6.1.21). Catalysed by D-alanine transaminase: Oant_1427, Oant_3562, Oant_4609.
Indole <=> L-Tryptophan. L-Serine + Indole <=> L-Tryptophan + H2O (R00674, EC 4.2.1.20). Catalysed by tryptophan synthase alpha chain: Oant_0812; tryptophan synthase beta chain: Oant_0810.
3-Dehydroshikimate <=> Shikimate. Shikimate + NAD+ <=> 3-Dehydroshikimate + NADH + H+ (R06847, EC 1.1.1.24). Catalysed by quinate/shikimate dehydrogenase (NAD+): Oant_4426.
Pyridoxal phosphate <=> Pyridoxamine phosphate. Pyridoxamine phosphate + H2O + Oxygen <=> Pyridoxal phosphate + Ammonia + Hydrogen peroxide (R00277, EC 1.4.3.5). Catalysed by pyridoxamine 5'-phosphate oxidase: Oant_0531.
Pyridoxamine phosphate <=> Pyridoxamine. ATP + Pyridoxamine <=> ADP + Pyridoxamine phosphate (R02493, EC 2.7.1.35). Catalysed by pyridoxine kinase: Oant_1072, Oant_4141.
D-Gluconic acid <=> D-Glucono-1,5-lactone. D-Glucono-1,5-lactone + H2O <=> D-Gluconic acid (R01519, EC 3.1.1.17). Catalysed by gluconolactonase: Oant_3913.
D-Glucono-1,5-lactone <=> beta-D-Glucose. beta-D-Glucose + NAD+ <=> D-Glucono-1,5-lactone + NADH + H+ (R01520, EC 1.1.1.47). Catalysed by glucose 1-dehydrogenase: Oant_1182.
D-Glucono-1,5-lactone <=> beta-D-Glucose. beta-D-Glucose + NADP+ <=> D-Glucono-1,5-lactone + NADPH + H+ (R01521, EC 1.1.1.47). Catalysed by glucose 1-dehydrogenase: Oant_1182.
D-Glucono-1,5-lactone <=> D-Glucose. D-Glucose + Ubiquinone <=> D-Glucono-1,5-lactone + Ubiquinol (R06620, EC 1.1.5.2). Catalysed by quinoprotein glucose dehydrogenase: Oant_0294.
D-Gluconic acid <=> 6-Phospho-D-gluconate. ATP + D-Gluconic acid <=> ADP + 6-Phospho-D-gluconate (R01737, EC 2.7.1.12). Catalysed by gluconokinase: Oant_3755.
2-Dehydro-3-deoxy-D-gluconate <=> (4S)-4,6-Dihydroxy-2,5-dioxohexanoate. 2-Dehydro-3-deoxy-D-gluconate + NAD+ <=> (4S)-4,6-Dihydroxy-2,5-dioxohexanoate + NADH + H+ (R01542, EC 1.1.1.127). Catalysed by 2-dehydro-3-deoxy-D-gluconate 5-dehydrogenase: Oant_1379.
O-Phospho-L-serine <=> L-Cysteine. O-Phospho-L-serine + Hydrogen sulfide <=> L-Cysteine + Orthophosphate (R07274, EC 2.5.1.47). Catalysed by cysteine synthase: Oant_1015, Oant_2140.
Thiamine <=> 5-(2-Hydroxyethyl)-4-methylthiazole + 4-Amino-5-hydroxymethyl-2-methylpyrimidine. Thiamine + H2O <=> 4-Amino-5-hydroxymethyl-2-methylpyrimidine + 5-(2-Hydroxyethyl)-4-methylthiazole + H+ (R02133, EC 3.5.99.2). Catalysed by thiaminase (transcriptional activator TenA): Oant_0279, Oant_0495.
4-Amino-5-aminomethyl-2-methylpyrimidine <=> 4-Amino-5-hydroxymethyl-2-methylpyrimidine. 4-Amino-5-aminomethyl-2-methylpyrimidine + H2O <=> 4-Amino-5-hydroxymethyl-2-methylpyrimidine + Ammonia (R09993, EC 3.5.99.2). Catalysed by thiaminase (transcriptional activator TenA): Oant_0279, Oant_0495.
dTTP <=> dTMP. dTTP + H2O <=> dTMP + Diphosphate (R11323, EC 3.6.1.9, 3.6.1.-). Catalysed by nucleoside triphosphate diphosphatase: Oant_2150; nucleoside triphosphate pyrophosphatase: Oant_0322, Oant_0852.
Thymidine <=> dTMP. dTMP + H2O <=> Thymidine + Orthophosphate (R01569, EC 3.1.3.5, 3.1.3.89). Catalysed by 5'/3'-nucleotidase: Oant_2341; 5'-nucleotidase: Oant_2623.
7,8-Diaminononanoate <=> 8-Amino-7-(carboxyamino)nonanoate. 7,8-Diaminononanoate + CO2 <=> 8-Amino-7-(carboxyamino)nonanoate (R12933, EC 6.3.3.3). Catalysed by dethiobiotin synthetase: Oant_2821.
3-Hydroxypimeloyl-CoA <=> 3-Oxopimeloyl-CoA. 3-Hydroxypimeloyl-CoA + NAD+ <=> 3-Oxopimeloyl-CoA + NADH + H+ (R05305, EC 1.1.1.35). Catalysed by 3-hydroxyacyl-CoA dehydrogenase / enoyl-CoA hydratase / 3-hydroxybutyryl-CoA epimerase: Oant_4031; 3-hydroxyacyl-CoA dehydrogenase: Oant_4019.
Biotin <=> Biotinyl-5'-AMP. ATP + Biotin <=> Diphosphate + Biotinyl-5'-AMP (R01074, EC 6.3.4.15). Catalysed by BirA family transcriptional regulator, biotin operon repressor / biotin---[acetyl-CoA-carboxylase] ligase: Oant_2409.
Biotinyl-5'-AMP <=> Holo-[carboxylase]. Biotinyl-5'-AMP + Apo-[carboxylase] <=> AMP + Holo-[carboxylase] (R05145, EC 6.3.4.15). Catalysed by BirA family transcriptional regulator, biotin operon repressor / biotin---[acetyl-CoA-carboxylase] ligase: Oant_2409.
(S)-Allantoin <=> (R)(-)-Allantoin (R03925, EC 5.1.99.3). Catalysed by allantoin racemase: Oant_4419.
(S)-Ureidoglycine <=> (S)-Ureidoglycolate. (S)-Ureidoglycine + H2O <=> (S)-Ureidoglycolate + Ammonia (R05554, EC 3.5.3.26). Catalysed by (S)-ureidoglycine aminohydrolase: Oant_0448.
(S)-Ureidoglycolate <=> Urea. (S)-Ureidoglycolate <=> Glyoxylate + Urea (R00776, EC 4.3.2.3). Catalysed by ureidoglycolate lyase: Oant_0694.
Urea <=> HCO3-. Urea + 2 H2O <=> HCO3- + 2 Ammonia (R13420, EC 3.5.1.5). Catalysed by urease subunit alpha: Oant_0335, Oant_2441; urease subunit beta: Oant_0334, Oant_2442; urease subunit gamma: Oant_0332, Oant_2443.
HCO3- <=> CO2. HCO3- + H+ <=> CO2 + H2O (R10092, EC 4.2.1.1). Catalysed by carbonic anhydrase: Oant_1074, Oant_2858.
4a-Hydroxytetrahydrobiopterin <=> Dihydrobiopterin. 4a-Hydroxytetrahydrobiopterin <=> Dihydrobiopterin + H2O (R04734, EC 4.2.1.96). Catalysed by 4a-hydroxytetrahydrobiopterin dehydratase: Oant_0094.
Tetrahydrobiopterin <=> 7,8-Dihydrobiopterin. Tetrahydrobiopterin + NADP+ <=> 7,8-Dihydrobiopterin + NADPH + H+ (R11765, EC 1.5.1.3). Catalysed by dihydrofolate reductase: Oant_1793.
L-Ornithine <=> L-Proline. L-Ornithine <=> L-Proline + Ammonia (R00671, EC 4.3.1.12). Catalysed by ornithine cyclodeaminase: Oant_1471.
Naringenin <=> Naringenin 7-O-beta-D-glucoside. Naringenin 7-O-beta-D-glucoside + H2O <=> Naringenin + beta-D-Glucose (R13081, EC 3.2.1.21). Catalysed by beta-glucosidase: Oant_2765.
(S)-4-Hydroxymandelonitrile <=> Dhurrin. Dhurrin + H2O <=> (S)-4-Hydroxymandelonitrile + beta-D-Glucose (R10035, EC 3.2.1.21). Catalysed by beta-glucosidase: Oant_2765.
Reduced FMN <=> FMN. Reduced FMN + NADP+ <=> FMN + NADPH + H+ (R05706, EC 1.5.1.38). Catalysed by FMN reductase: Oant_4007.
Reduced FMN <=> Dimethylbenzimidazole. Reduced FMN + Oxygen <=> Dimethylbenzimidazole + D-Erythrose 4-phosphate + H2O (R09083, EC 1.13.11.79). Catalysed by 5,6-dimethylbenzimidazole synthase: Oant_1328.
Reduced FMN <=> Prenylated FMNH2. Dimethylallyl phosphate + Reduced FMN <=> Prenylated FMNH2 + Orthophosphate (R11225, EC 2.5.1.129). Catalysed by flavin prenyltransferase: Oant_3119, Oant_4700.
Formaldehyde <=> Formate. Formaldehyde + NAD+ + H2O <=> Formate + NADH + H+ (R00604, EC 1.2.1.46). Catalysed by glutathione-independent formaldehyde dehydrogenase: Oant_3453.
S-(Hydroxymethyl)glutathione <=> S-Formylglutathione. S-(Hydroxymethyl)glutathione + NAD+ <=> S-Formylglutathione + NADH + H+ (R06983, EC 1.1.1.284). Catalysed by S-(hydroxymethyl)glutathione dehydrogenase / alcohol dehydrogenase: Oant_0144.
S-Formylglutathione <=> Formate. S-Formylglutathione + H2O <=> Formate + Glutathione (R00527, EC 3.1.2.12). Catalysed by S-formylglutathione hydrolase: Oant_0141.
Dimethylamine <=> Methylamine. Dimethylamine + H2O + Electron-transferring flavoprotein <=> Methylamine + Formaldehyde + Reduced electron-transferring flavoprotein (R01588, EC 1.5.8.1). Catalysed by dimethylamine/trimethylamine dehydrogenase: Oant_3262.
Trimethylamine <=> Dimethylamine. Trimethylamine + H2O + Electron-transferring flavoprotein <=> Dimethylamine + Formaldehyde + Reduced electron-transferring flavoprotein (R02511, EC 1.5.8.2). Catalysed by dimethylamine/trimethylamine dehydrogenase: Oant_3262.
D-Galacturonate <=> D-Galactaro-1,5-lactone. D-Galacturonate + NAD+ <=> D-Galactaro-1,5-lactone + NADH + H+ (R10841, EC 1.1.1.203). Catalysed by uronate dehydrogenase: Oant_3405.
Molybdoenzyme molybdenum cofactor <=> Guanylyl molybdenum cofactor. Molybdoenzyme molybdenum cofactor + GTP <=> Guanylyl molybdenum cofactor + Diphosphate (R11581, EC 2.7.7.77). Catalysed by molybdenum cofactor guanylyltransferase: Oant_2233.
5-Oxoproline <=> L-Glutamate. ATP + 5-Oxoproline + 2 H2O <=> ADP + Orthophosphate + L-Glutamate (R00251, EC 3.5.2.9). Catalysed by 5-oxoprolinase (ATP-hydrolysing): Oant_3807.
Propanoate <=> Propanoyl-CoA. ATP + Propanoate + CoA <=> AMP + Diphosphate + Propanoyl-CoA (R00925, EC 6.2.1.1, 6.2.1.17). Catalysed by acetyl-CoA synthetase: Oant_1092, Oant_3109; propionyl-CoA synthetase: Oant_1183.
Propanoate <=> Propanoyl-CoA. Acetyl-CoA + Propanoate <=> Acetate + Propanoyl-CoA (R00928, EC 2.8.3.1). Catalysed by propionate CoA-transferase: Oant_0872.
Propanoate <=> Propanoyl phosphate. ATP + Propanoate <=> ADP + Propanoyl phosphate (R01353, EC 2.7.2.1). Catalysed by acetate kinase: Oant_4653.
D-Tagatose 6-phosphate <=> D-Fructose 6-phosphate (R11623, EC 5.1.3.40). Catalysed by D-tagatose 6-phosphate 4-epimerase: Oant_0288.
myo-Inositol 4-phosphate <=> myo-Inositol. myo-Inositol 4-phosphate + H2O <=> myo-Inositol + Orthophosphate (R01186, EC 3.1.3.25). Catalysed by myo-inositol-1(or 4)-monophosphatase: Oant_1205, Oant_3043, Oant_3842.
Glycerone <=> Glycerone phosphate. Phosphoenolpyruvate + Glycerone <=> Pyruvate + Glycerone phosphate (R01012, EC 2.7.1.121). Catalysed by phosphoenolpyruvate---glycerone phosphotransferase subunit DhaK: Oant_4069, Oant_4071, Oant_4368; phosphoenolpyruvate---glycerone phosphotransferase subunit DhaL: Oant_4070, Oant_4072, Oant_4367.
Agmatine <=> N-Carbamoylputrescine. Agmatine + H2O <=> N-Carbamoylputrescine + Ammonia (R01416, EC 3.5.3.12). Catalysed by agmatine deiminase: Oant_1048.
4-Aminobutyraldehyde <=> 4-Aminobutanoate. 4-Aminobutyraldehyde + NADP+ + H2O <=> 4-Aminobutanoate + NADPH + H+ (R01986, EC 1.2.1.3). Catalysed by aldehyde dehydrogenase (NAD+): Oant_1286, Oant_2836, Oant_3782.
4-Aminobutyraldehyde <=> 4-Aminobutanoate. 4-Aminobutyraldehyde + NAD+ + H2O <=> 4-Aminobutanoate + NADH + H+ (R02549, EC 1.2.1.19, 1.2.1.3). Catalysed by aldehyde dehydrogenase (NAD+): Oant_1286, Oant_2836, Oant_3782; aminobutyraldehyde dehydrogenase: Oant_2792.
Carboxyspermidine <=> Spermidine. Carboxyspermidine <=> Spermidine + CO2 (R09081, EC 4.1.1.96). Catalysed by carboxynorspermidine decarboxylase: Oant_0437.
3,4-Dihydroxymandelaldehyde <=> 3,4-Dihydroxyphenylethyleneglycol. 3,4-Dihydroxyphenylethyleneglycol + NAD+ <=> 3,4-Dihydroxymandelaldehyde + NADH + H+ (R04880, EC 1.1.1.1). Catalysed by alcohol dehydrogenase: Oant_2374, Oant_3883; S-(hydroxymethyl)glutathione dehydrogenase / alcohol dehydrogenase: Oant_0144; alcohol dehydrogenase, propanol-preferring: Oant_0272.
Creatinine <=> Creatine. Creatinine + H2O <=> Creatine (R01884, EC 3.5.2.10). Catalysed by creatinine amidohydrolase: Oant_1374, Oant_3869.
Creatinine <=> N-Methylhydantoin. Creatinine + H2O <=> N-Methylhydantoin + Ammonia (R02922, EC 3.5.4.21). Catalysed by cytosine/creatinine deaminase: Oant_3311, Oant_3872.
N-Methylhydantoin <=> N-Carbamoylsarcosine. ATP + N-Methylhydantoin + 2 H2O <=> ADP + Orthophosphate + N-Carbamoylsarcosine (R03187, EC 3.5.2.14). Catalysed by N-methylhydantoinase A: Oant_4581; N-methylhydantoinase B: Oant_4582.
L-Glutamate 5-semialdehyde <=> L-Glutamate. L-Glutamate 5-semialdehyde + NAD+ + H2O <=> L-Glutamate + NADH + H+ (R00245, EC 1.2.1.88). Catalysed by RHH-type transcriptional regulator, proline utilization regulon repressor / proline dehydrogenase / delta 1-pyrroline-5-carboxylate dehydrogenase: Oant_3846.
3'-Phosphoadenylyl sulfate <=> Adenylyl sulfate. 3'-Phosphoadenylyl sulfate + H2O <=> Adenylyl sulfate + Orthophosphate (R00508, EC 3.1.3.7). Catalysed by 3'(2'), 5'-bisphosphate nucleotidase: Oant_0202.
Parapyruvate <=> Pyruvate. Parapyruvate <=> 2 Pyruvate (R00008, EC 4.1.3.17). Catalysed by 4-hydroxy-4-methyl-2-oxoglutarate aldolase: Oant_4150.
Galactitol <=> D-Tagatose. Galactitol + NAD+ <=> D-Tagatose + NADH + H+ (R02928, EC 1.1.1.16). Catalysed by galactitol 2-dehydrogenase / sorbitol dehydrogenase: Oant_3850.
D-Tagatose <=> D-Tagatose 6-phosphate. ATP + D-Tagatose <=> ADP + D-Tagatose 6-phosphate (R02927, EC 2.7.1.101). Catalysed by tagatose kinase: Oant_0289.
Galactitol <=> Galactitol 1-phosphate. Galactitol + Protein N(pi)-phospho-L-histidine <=> Galactitol 1-phosphate + Protein histidine (R05570, EC 2.7.1.200). Catalysed by galactitol PTS system EIIA component: Oant_4120; galactitol PTS system EIIB component: Oant_4121; galactitol PTS system EIIC component: Oant_4119.
D-Galactose <=> D-Galactono-1,4-lactone. D-Galactose + NAD+ <=> D-Galactono-1,4-lactone + NADH + H+ (R01094, EC 1.1.1.48). Catalysed by D-galactose 1-dehydrogenase: Oant_1420.
D-Galactose <=> D-Galactono-1,4-lactone. D-Galactose + NADP+ <=> D-Galactono-1,4-lactone + NADPH + H+ (R01097, EC 1.1.1.48). Catalysed by D-galactose 1-dehydrogenase: Oant_1420.
sn-Glycerol 3-phosphate <=> Glycerone phosphate. sn-Glycerol 3-phosphate + NAD+ <=> Glycerone phosphate + NADH + H+ (R00842, EC 1.1.1.94). Catalysed by glycerol-3-phosphate dehydrogenase (NAD(P)+): Oant_0973.
sn-Glycerol 3-phosphate <=> Glycerone phosphate. sn-Glycerol 3-phosphate + NADP+ <=> Glycerone phosphate + NADPH + H+ (R00844, EC 1.1.1.94). Catalysed by glycerol-3-phosphate dehydrogenase (NAD(P)+): Oant_0973.
sn-Glycerol 3-phosphate <=> Glycerol. ATP + Glycerol <=> ADP + sn-Glycerol 3-phosphate (R00847, EC 2.7.1.30). Catalysed by glycerol kinase: Oant_1086, Oant_2460.
